One subsystem of Lactobacillus plantarum strain RI-123 (Tjmoutinho/Lactobacillus), a genome-scale metabolic model of Lactiplantibacillus plantarum: 4 reactions and 2 genes.
The model file names no subsystems; reactions are grouped by the subsystem or pathway that their identifiers have in BiGG, VMH, KEGG or MetaCyc, so a group may be only a fragment of its pathway.

- H2O + NAD + Geranial ⇌ NADH + 2 H+ + Geranic acid in the cytosol. rxn07875 (EC 1.2.1.-, 1.2.1.86), encoded by 1590_._368_._peg_._2186.
- 3-Hydroxy-3-(4-methylpent-3-en-1-yl)glutaryl-CoA ⇌ Acetate + 7-Methyl-3-oxo-6-octenoyl-CoA in the cytosol. 3-hydroxy-3-(4-methylpent-3-en-1-yl)glutaryl-CoA acetate-lyase (7-methyl-3-oxooct-6-enoyl-CoA-forming) (EC 4.1.3.26, 4.1.3.4), encoded by 1590_._368_._peg_._1617.
- H2O + NAD + (R)-(+)-Citronellal ⇌ NADH + 2 H+ + Citronellate in the cytosol. rxn07876 (EC 1.2.1.-), encoded by 1590_._368_._peg_._2186.
- H2O + NAD + (S)-(-)-Citronellal ⇌ NADH + 2 H+ + Citronellate in the cytosol. rxn07885 (EC 1.2.1.-), encoded by 1590_._368_._peg_._2186.

Subsystem: Geraniol degradation